AGORA2 Bacteroides fragilis YCH46, a genome-scale metabolic model of Bacteroides fragilis YCH46: subsystems with one or two reactions

1. 4-Nitrophenyl phosphate phosphohydrolase, EC 3.1.3.1, 3.1.3.2, 3.1.3.41
   4-nitrophenyl phosphate(2-) + Water => proton + hydrogenphosphate + 4-Hydroxynitrobenzene, p-Nitrophenol  (cytosol)
   Genes: 6666666.58861.peg.534 or 6666666.58861.peg.1122 or 6666666.58861.peg.1815
Subsystem: Aminobenzoate degradation

1. 2 aminoethylphosphonate pyruvate transaminase, EC 2.6.1.37
   (2-Aminoethyl)phosphonate + Pyruvate => L-alanine + Phosphonoacetaldehyde  (cytosol)
   Genes: 6666666.58861.peg.1900 or 6666666.58861.peg.3817
Subsystem: Phosphonate and phosphinate metabolism

1. Alanyl Aminopeptidase (Cys-Gly), EC 3.4.11.1, 3.4.11.2, 3.4.11.23, 3.4.13.-, 3.4.13.18
   L-cysteinylglycine + Water => L-cysteine + Glycine  (cytosol)
   Genes: (6666666.58861.peg.840 or 6666666.58861.peg.3342) or 6666666.58861.peg.731 or (6666666.58861.peg.2629 or 6666666.58861.peg.4302)
Subsystem: Glutathione metabolism

1. Aspartate 1-Decarboxylase, EC 4.1.1.11, 4.1.1.15
   L-aspartate + proton => beta-alanine + Carbon dioxide  (cytosol)
   Genes: 295405.11.1003.peg
Subsystem: Beta-alanine metabolism

1. 4-carboxymuconolactone decarboxylase, EC 4.1.1.44
   2-Carboxy-2,5-dihydro-5-oxofuran-2-acetate + proton => 5-Oxo-4,5-dihydrofuran-2-acetate + Carbon dioxide  (cytosol)
   Genes: 6666666.58861.peg.1974
Subsystem: Benzoate degradation

1. Glucose-1-Phosphate Thymidylyltransferase, EC 2.7.7.24
   dTTP + D-Glucose 1-phosphate + proton => dTDP-glucose(2-) + Diphosphate  (cytosol)
   Genes: 6666666.58861.peg.2662 or 6666666.58861.peg.3835 or 6666666.58861.peg.1148 or 6666666.58861.peg.3784 or 6666666.58861.peg.863
2. DTDPglucose 4, 6-Dehydratase, EC 4.2.1.46
   dTDP-glucose(2-) => dTDP-4-dehydro-6-deoxy-alpha-D-glucose(2-) + Water  (cytosol)
   Genes: 6666666.58861.peg.3553 or 6666666.58861.peg.2201 or 6666666.58861.peg.865 or 6666666.58861.peg.3834
Subsystem: Nucleotide sugar metabolism

1. B-galactosidase (Lactulose)
   Water + Lactulose => D-Fructose + D-Galactose  (cytosol)
   Genes: 295405.11.3867_15.peg or 295405.11.404_12.peg or 295405.11.4104_15.peg or 295405.11.640_12.peg or 295405.11.71_12.peg
Subsystem: Heparan sulfate degradation

1. glutamyl-tRNA reductase, EC 1.2.1.70
   L-Glutamyl-tRNA(Glu) + proton + Nicotinamide adenine dinucleotide phosphate - reduced => L-Glutamate 1-semialdehyde + Nicotinamide adenine dinucleotide phosphate + tRNA (Glu)  (cytosol)
2. Glutamyl-tRNA synthetase, EC 6.1.1.17
   ATP + L-glutamate + tRNA (Glu) => AMP + L-Glutamyl-tRNA(Glu) + Diphosphate  (cytosol)
   Genes: 6666666.58861.peg.4350
Subsystem: tRNA Charging

1. GTP Cyclohydrolase I, EC 3.5.4.16
   GTP + Water => 7,8-dihydroneopterin 3-triphosphate(4-) + Formate + proton  (cytosol)
   Genes: 295405.11.3800_1.peg
Subsystem: Tetrahydrobiopterin metabolism

1. Carboxylic Acid Dissociation, EC 4.2.1.1
   Carbon dioxide + Water <=> proton + Bicarbonate  (cytosol)
   Genes: 6666666.58861.peg.3391
Subsystem: Miscellaneous

1. isochorismatase, EC 3.3.2.1
   Water + Isochorismate => 2,3-Dihydro-2,3-dihydroxybenzoate + Pyruvate  (cytosol)
   Genes: 6666666.58861.peg.3651
Subsystem: Biosynthesis of siderophore group nonribosomal peptides

1. Isopentenyl-Diphosphate D-Isomerase, EC 5.3.3.2
   Isopentenyl diphosphate <=> Dimethylallyl diphosphate  (cytosol)
   Genes: 6666666.58861.peg.4017
Subsystem: Squalene and cholesterol synthesis

1. lacaldehyde reductase (S-propane-1,2-diol forming), EC 1.1.1.77
   proton + (S)-lactaldehyde + Nicotinamide adenine dinucleotide - reduced <=> (S)-propane-1,2-diol + Nicotinamide adenine dinucleotide  (cytosol)
   Genes: 6666666.58861.peg.313
2. Phosphoglycolate Phosphatase, EC 3.1.3.18
   2-phosphonatoglycolate(3-) + Water => glycolate + hydrogenphosphate  (cytosol)
   Genes: 6666666.58861.peg.1068 or 6666666.58861.peg.934
Subsystem: Glyoxylate and dicarboxylate metabolism

1. phosphonoacetaldehyde hydrolase, EC 3.11.1.1
   Water + Phosphonoacetaldehyde => Acetaldehyde + hydrogenphosphate  (cytosol)
   Genes: 6666666.58861.peg.3818
Subsystem: Aminophosphonate metabolism

1. Inorganic Diphosphatase, EC 3.6.1.1
   Water + Diphosphate => proton + 2 hydrogenphosphate  (cytosol)
Subsystem: Oxidative phosphorylation

1. NADPH protein-disulfide oxidoreductase
   Nicotinamide adenine dinucleotide phosphate + Protein dithiol <=> proton + Nicotinamide adenine dinucleotide phosphate - reduced + Protein disulfide  (cytosol)
   Genes: 6666666.58861.peg.3286
2. Peptide-methionine thioredoxin-disulfide S-oxidoreductase
   Water + Peptide-L-methionine + Oxidized thioredoxin <=> Peptide-L-methionine (R)-S-oxide + Reduced thioredoxin  (cytosol)
   Genes: 6666666.58861.peg.3691
Subsystem: Others

1. RE1944, EC 2.3.1.65
   ATP + Lipoate <=> lipoyl-AMP(1-) + Diphosphate  (cytosol)
   Genes: 6666666.58861.peg.1680
Subsystem: Lipoate metabolism

1. RE2112
   Cholate + Water + Nicotinamide adenine dinucleotide phosphate => deoxycholic acid + proton + Nicotinamide adenine dinucleotide phosphate - reduced + O2  (cytosol)
Subsystem: Bile acid synthesis

1. Thiazole tautomerase (TenI)
   2-[(2R,5Z)-2-Carboxy-4-methylthiazol-5(2H)-ylidene]ethyl phosphate <=> 4-Methyl-5-[2-(phosphonooxy)ethyl]-1,3-thiazole-2-carboxylate  (cytosol)
   Genes: 295405.11.2443_3.peg
Subsystem: Zeatin biosynthesis